One subsystem of Path2Models BMID000000142181, a genome-scale metabolic model of Ilumatobacter coccineum YM16-304: 19 reactions and 21 genes.
The model assigns no subsystems; reactions are grouped by the KEGG pathway of their KEGG reaction, so a group may be only a fragment of its pathway. Arrows are two-way because the pipeline did not curate directions.

- D-fructofuranose 1,6-bisphosphate(4-) <-> D-glyceraldehyde 3-phosphate + glycerone phosphate in the intracellular. D-fructose-1,6-bisphosphate D-glyceraldehyde-3-phosphate-lyase (glycerone-phosphate-forming) (EC 4.1.2.13), encoded by YM304_24160. KEGG R01068, R01070.
- H(+) + NADH(2-) + 3-phosphonato-D-glyceroyl phosphate(4-) <-> D-glyceraldehyde 3-phosphate + NAD(+) + phosphate in the intracellular. D-glyceraldehyde-3-phosphate:NAD+ oxidoreductase (phosphorylating) (EC 1.2.1.12, 1.2.1.13, 1.2.1.59), encoded by YM304_06820 or YM304_21670. KEGG R01061.
- glycerone phosphate <-> D-glyceraldehyde 3-phosphate in the intracellular. D-glyceraldehyde-3-phosphate aldose-ketose-isomerase (EC 5.3.1.1), encoded by YM304_21690. KEGG R01015.
- sedoheptulose 7-phosphate(2-) + D-glyceraldehyde 3-phosphate <-> D-xylulose 5-phosphate(2-) + D-ribose 5-phosphate in the intracellular. Sedoheptulose-7-phosphate:D-glyceraldehyde-3-phosphate glycolaldehyde transferase (EC 2.2.1.1), encoded by YM304_26280 or YM304_31760 or YM304_31770. KEGG R01641.
- D-ribulose 5-phosphate(2-) <-> D-ribose 5-phosphate in the intracellular. D-ribose-5-phosphate aldose-ketose-isomerase (EC 5.3.1.20, 5.3.1.6), encoded by YM304_10540. KEGG R01056.
- D-xylulose 5-phosphate(2-) <-> D-ribulose 5-phosphate(2-) in the intracellular. D-Ribulose-5-phosphate 3-epimerase (EC 5.1.3.1), encoded by YM304_23000. KEGG R01529.
- D-xylulose 5-phosphate(2-) + D-erythrose 4-phosphate(2-) <-> D-glyceraldehyde 3-phosphate + beta-D-fructofuranose 6-phosphate(2-) in the intracellular. D-Fructose 6-phosphate:D-glyceraldehyde-3-phosphate glycolaldehyde transferase (EC 2.2.1.1), encoded by YM304_26280 or YM304_31760 or YM304_31770. KEGG R01067, R01830.
- H(+) + 3-phosphonato-D-glyceroyl phosphate(4-) + NADPH <-> NADP(+) + D-glyceraldehyde 3-phosphate + phosphate in the intracellular. D-glyceraldehyde-3-phosphate:NADP+ oxidoreductase (phosphorylating) (EC 1.2.1.13, 1.2.1.59), encoded by YM304_06820 or YM304_21670. KEGG R01063.
- H(+) + oxaloacetate + NADPH <-> NADP(+) + (S)-malate in the intracellular. (S)-malate:NADP+ oxidoreductase (EC 1.1.1.299, 1.1.1.82), encoded by YM304_07280. KEGG R00343.
- H(+) + NADH(2-) + oxaloacetate <-> NAD(+) + (S)-malate in the intracellular. (S)-malate:NAD+ oxidoreductase (EC 1.1.1.299, 1.1.1.37, 1.1.1.38), encoded by YM304_07280. KEGG R00342.
- NAD(+) + (S)-malate <-> NADH(2-) + CO(2) + pyruvate in the intracellular. (S)-malate:NAD+ oxidoreductase (decarboxylating) (EC 1.1.1.38, 1.1.1.39, 1.1.1.40, 4.1.1.3), encoded by YM304_16360. KEGG R00214.
- H(+) + oxaloacetate + phosphate <-> CO(2) + H2O + phosphoenolpyruvate in the intracellular. phosphate:oxaloacetate carboxy-lyase (adding phosphate;phosphoenolpyruvate-forming) (EC 4.1.1.31), encoded by YM304_18890 or YM304_18480. KEGG R00345.
- CO(2) + ADP + phosphoenolpyruvate <-> ATP + oxaloacetate in the intracellular. ATP:oxaloacetate carboxy-lyase (transphosphorylating;phosphoenolpyruvate-forming) (EC 4.1.1.49), encoded by YM304_18480 or YM304_18890. KEGG R00341.
- oxaloacetate + L-glutamate <-> 2-oxoglutarate + L-aspartate(1-) in the intracellular. L-Aspartate:2-oxoglutarate aminotransferase (EC 2.6.1.1), encoded by YM304_20060. KEGG R00355.
- pyruvate + L-glutamate <-> 2-oxoglutarate + L-alanine zwitterion in the intracellular. L-Alanine:2-oxoglutarate aminotransferase (EC 2.6.1.2), encoded by YM304_07780 or YM304_22440 or YM304_20060. KEGG R00258.
- pyruvate + ATP + phosphate <-> H(+) + diphosphate(3-) + AMP + phosphoenolpyruvate in the intracellular. ATP:pyruvate,phosphate phosphotransferase (EC 2.7.9.1), encoded by YM304_22750. KEGG R00206.
- H2O + D-fructofuranose 1,6-bisphosphate(4-) <-> beta-D-fructofuranose 6-phosphate(2-) + phosphate in the intracellular. D-Fructose-1,6-bisphosphate 1-phosphohydrolase (EC 3.1.3.11), encoded by YM304_10700 or YM304_19230 or YM304_32100. KEGG R00762, R04780.
- D-erythrose 4-phosphate(2-) + glycerone phosphate <-> sedoheptulose 1,7-bisphosphate(4-) in the intracellular. Sedoheptulose 1,7-bisphosphate D-glyceraldehyde-3-phosphate-lyase (EC 4.1.2.-, 4.1.2.13), encoded by YM304_24160. KEGG R01829.
- 3-phosphonato-D-glyceroyl phosphate(4-) + ADP <-> 3-phospho-D-glycerate + ATP in the intracellular. ATP:3-phospho-D-glycerate 1-phosphotransferase (EC 2.7.2.3), encoded by YM304_21680. KEGG R01512.

Genes: YM304_24160, YM304_06820, YM304_21670, YM304_21690, YM304_10700, YM304_19230, YM304_32100, YM304_21680, YM304_07280, YM304_26280, YM304_31760, YM304_31770, YM304_10540, YM304_23000, YM304_20060, YM304_18890, YM304_18480, YM304_22750, YM304_16360, YM304_07780, YM304_22440

Subsystem: Carbon fixation in photosynthetic organisms